menaquinol-9 biosynthesis in an organism or community that the file does not name
Subsystem of B_fragilis_NCTC9343 (cumbof/muODE), a genome-scale metabolic model of an organism or community that the file does not name. It holds 3 reactions and 1 gene.

reaction | equation | compartment | EC | gene rule | PMID
rxn04674_c0: rxn04674 | S-Adenosyl-L-methionine + Demethylphylloquinone => H+ + S-Adenosyl-homocysteine + Vitamin K1 | cytosol | 2.1.1.163 | NC_003228_3_799 | -
rxn08130_c0: S-adenosylmethione:2-demthylmenaquinole methyltransferase (menaquinone 8) | S-Adenosyl-L-methionine + 2-Demethylmenaquinol 8 => H+ + S-Adenosyl-homocysteine + Menaquinol 8 | cytosol | 2.1.1.163 | NC_003228_3_799 | -
rxn25456_c0: RXN-9220 | S-Adenosyl-L-methionine + 2-[(2E,6E,10E,14E,18E)-3,7,11,15,19,23-hexamethyltetracosa-2,6,10,14,18,22-hexaen-1-yl]naphthalene-1,4-diol => H+ + S-Adenosyl-homocysteine + Menaquinol6 | cytosol | 2.1.1.163 | NC_003228_3_799 | -